One subsystem of 119856.8 (emmamglass/PATHGENN), a genome-scale metabolic model of Francisella tularensis subsp. tularensis: 14 reactions and 15 genes.
The model file names no subsystems; reactions are grouped by the subsystem or pathway that their identifiers have in BiGG, VMH, KEGG or MetaCyc, so a group may be only a fragment of its pathway.
The model names genes by KEGG entries, such as fcf:FNFX1_1510. These are probably homologs, not this organism's own genes.

reaction | equation | compartment | EC | gene rule | PMID
chitobiose N-acetylglucosaminohydrolase | Chitobiose + H2O <-> 2 N-Acetyl-beta-D-glucosamine | cytosol | 3.2.1.52 | fcf:FNFX1_1510 or ark:D6B99_12610 or ftd:AS84_1734 | -
Udp-4-Deoxy-4-Formamido-L-Arabinose:Undecaprenyl-Phosphate 4-Deoxy-4-Formamido-L-Arabinosyltransferase | UDP-L-Ara4FN + H+ + Undecaprenylphosphate <-> Undecaprenyl phosphate alpha-L-Ara4FN + UDP | cytosol | 2.4.2.-, 2.7.8.30 | slac:SKTS_20600 or dbr:Deba_2097 | -
CDP-4-dehydro-3,6-dideoxy-D-glucose:NAD+ 3-oxydoreductase | CDP-4-dehydro-3,6-dideoxy-D-glucose + H2O + NAD <-> CDP-4-dehydro-6-deoxy-D-glucose + NADH + H+ | cytosol | 1.17.1.1 | atx:GCD22_00340 | -
CDP-4-dehydro-3,6-dideoxy-D-glucose:NADP+ 3-oxydoreductase | H2O + NADP + CDP-4-dehydro-3,6-dideoxy-D-glucose <-> NADPH + H+ + CDP-4-dehydro-6-deoxy-D-glucose | cytosol | 1.17.1.1 | atx:GCD22_00340 | -
N-Acetylmuramate 6-Phosphate Hydro-Lyase (N-Acetyl-D-Glucosamine 6-Phosphate Forming) | 2-acetamido-3-O-[(1R)-1-carboxylatoethyl]-2-deoxy-6-O-phosphonato-beta-D-glucopyranose + H2O <-> D-Lactate + N-Acetyl-D-glucosamine 6-phosphate | cytosol | 4.2.1.126 | ftd:AS84_998 | -
N-Acetyl-D-glucosamine-6-phosphate amidohydrolase | N-Acetyl-D-glucosamine 6-phosphate + H2O <-> Acetate + D-Glucosamine phosphate | cytosol | 3.5.1.25 | ftd:AS84_1364 | -
Phosphoglucosamine Mutase | D-Glucosamine phosphate <-> D-Glucosamine1-phosphate | cytosol | 5.4.2.10 | ftd:AS84_858 | -
Glucosamine-1-Phosphate N-Acetyltransferase | D-Glucosamine1-phosphate + Acetyl-CoA -> CoA + H+ + N-Acetyl-D-glucosamine1-phosphate | cytosol | 2.3.1.157 | ftn:FTN_0484 | -
Udp-N-Acetylglucosamine Diphosphorylase | UTP + N-Acetyl-D-glucosamine1-phosphate <-> PPi + UDP-N-acetylglucosamine | cytosol | 2.7.7.23 | ftn:FTN_0484 | -
Udp-N-Acetylglucosamine Hydro-Lyase (Inverting; Udp-2-Acetamido-2,6-Dideoxy-Beta-L-Arabino-Hexos-4-Ulose-Forming) | UDP-N-acetylglucosamine -> UDP-2-acetamido-2,6-dideoxy-beta-L-arabino-4-hexulose + H2O | cytosol | 4.2.1.115 | gah:GAH_01467 or ftd:AS84_1078 | -
UDP-N-acetyl-D-glucosamine 2-epimerase | UDP-N-acetylglucosamine <-> UDP-N-acetyl-D-mannosamine | cytosol | 5.1.3.14 | vvl:VV93_v1c03320 | -
Phosphoenolpyruvate:Udp-N-Acetyl-D-Glucosamine 1-Carboxyvinyl-Transferase | UDP-N-acetylglucosamine + Phosphoenolpyruvate -> UDP-N-acetylglucosamine enolpyruvate + Phosphate | cytosol | 2.5.1.7 | ftd:AS84_250 | -
UDP-N-acetylmuramate:NADP+ oxidoreductase | NADP + UDP-MurNAc <-> NADPH + H+ + UDP-N-acetylglucosamine enolpyruvate | cytosol | 1.1.1.158, 1.3.1.98 | ftw:FTW_0742 | -
UDP-N-acetylmuramate:NADP+ oxidoreductase | UDP-MurNAc + NAD <-> NADH + H+ + UDP-N-acetylglucosamine enolpyruvate | cytosol | 1.1.1.158, 1.3.1.98 | ftw:FTW_0742 | -

Genes: fcf:FNFX1_1510, ark:D6B99_12610, ftd:AS84_1734, gah:GAH_01467, ftd:AS84_1078, slac:SKTS_20600, dbr:Deba_2097, ftn:FTN_0484, vvl:VV93_v1c03320, atx:GCD22_00340, ftd:AS84_858, ftd:AS84_250, ftd:AS84_1364, ftd:AS84_998, ftw:FTW_0742

Subsystem: Amino sugar and nucleotide sugar metabolism